One subsystem of Mada106 (Talon-Jost/SynCom), a genome-scale metabolic model of an organism or community that the file does not name: 19 reactions and 8 genes.

reaction | equation | compartment | EC | gene rule | PMID
quinone reductase | H+ + NADH + Menaquinone 7 => NAD + mql7 | cytosol | 7.1.1.2, 1.6.5.3 | gnl_DSMZ_unitig_0_quiver_consensus_2342887_2341514 or gnl_DSMZ_unitig_0_quiver_consensus_3027582_3025996 | -
NADH:ubiquinone oxidoreductase | H+ + NADH + Q => NAD + QH2 | cytosol | 7.1.1.2, 1.6.5.3 | (gnl_DSMZ_unitig_0_quiver_consensus_446044_447285 and gnl_DSMZ_unitig_0_quiver_consensus_449861_450772 and gnl_DSMZ_unitig_0_quiver_consensus_454653_456227) or gnl_DSMZ_unitig_0_quiver_consensus_3027582_3025996 | -
NADH dehydrogenase (ubiquinone-8 & 3 protons) (periplasm) | 5 H+ [cytosol] + NADH [cytosol] + Ubiquinone-8 [cytosol] <=> NAD [cytosol] + 4 H+ [extracellular space] + Ubiquinol-8 [cytosol] | several | 7.1.1.2, 1.6.5.3 | gnl_DSMZ_unitig_0_quiver_consensus_3027582_3025996 | -
dihydronicotinamide adenine dinucleotide-coenzyme Q reductase | H+ + NADH + Ubiquinone-8 => NAD + Ubiquinol-8 | cytosol | 7.1.1.2, 1.6.5.3 | gnl_DSMZ_unitig_0_quiver_consensus_3027582_3025996 | -
Complex I dehydrogenase | H+ + NADH + Ubiquinone-6 => NAD + Ubiquinol-6 | cytosol | 7.1.1.2, 1.6.5.3 | gnl_DSMZ_unitig_0_quiver_consensus_3027582_3025996 | -
NADH dehydrogenase (menaquinone-7 & 4 protons) | 5 H+ [cytosol] + NADH [cytosol] + Menaquinone 7 [cytosol] => NAD [cytosol] + 4 H+ [extracellular space] + mql7 [cytosol] | several | 7.1.1.2, 1.6.5.3 | gnl_DSMZ_unitig_0_quiver_consensus_3027582_3025996 | -
NADH dehydrogenase (methylmenaquinone-7 & 4 protons) | 5 H+ [cytosol] + NADH [cytosol] + methylmenaquinone 7 [cytosol] <=> NAD [cytosol] + 4 H+ [extracellular space] + methymenaquinol 7 [cytosol] | several | 7.1.1.2, 1.6.5.3 | gnl_DSMZ_unitig_0_quiver_consensus_3027582_3025996 | -
fumarate reductase | Fumarate + Menaquinol 8 => Succinate + Menaquinone 8 | cytosol | 1.3.5.1 | gnl_DSMZ_unitig_0_quiver_consensus_2559873_2559301 and (gnl_DSMZ_unitig_0_quiver_consensus_2561822_2559876 or gnl_DSMZ_unitig_0_quiver_consensus_2628142_2626586) | -
fumarate reductase complex (i.e. FRD, involved in anaerobic respiration, repressed in aerobic respiration) | Succinate + Ubiquinone-8 => Fumarate + Ubiquinol-8 | cytosol | 1.3.5.1 | gnl_DSMZ_unitig_0_quiver_consensus_2561822_2559876 or gnl_DSMZ_unitig_0_quiver_consensus_2628142_2626586 | -
fumarate reductase | Fumarate + 2-Demethylmenaquinol 8 => Succinate + 2-Demethylmenaquinone 8 | cytosol | 1.3.5.1 | gnl_DSMZ_unitig_0_quiver_consensus_2559873_2559301 and (gnl_DSMZ_unitig_0_quiver_consensus_2561822_2559876 or gnl_DSMZ_unitig_0_quiver_consensus_2628142_2626586) | -
Succinic dehydrogenase | Succinate + Ubiquinone-6 => Fumarate + Ubiquinol-6 | cytosol | 1.3.5.1 | gnl_DSMZ_unitig_0_quiver_consensus_2561822_2559876 or gnl_DSMZ_unitig_0_quiver_consensus_2628142_2626586 | -
succinate dehydrogenase (menaquinol 7:0 proton) | Fumarate [cytosol] + mql7 [extracellular space] <=> Succinate [cytosol] + Menaquinone 7 [extracellular space] | several | 1.3.5.1 | gnl_DSMZ_unitig_0_quiver_consensus_2559873_2559301 and (gnl_DSMZ_unitig_0_quiver_consensus_2561822_2559876 or gnl_DSMZ_unitig_0_quiver_consensus_2628142_2626586) | -
succinate dehydrogenase (methylmenaquinol 7: 0proton) | Fumarate [cytosol] + methymenaquinol 7 [extracellular space] => Succinate [cytosol] + methylmenaquinone 7 [extracellular space] | several | 1.3.5.1 | gnl_DSMZ_unitig_0_quiver_consensus_2559873_2559301 and (gnl_DSMZ_unitig_0_quiver_consensus_2561822_2559876 or gnl_DSMZ_unitig_0_quiver_consensus_2628142_2626586) | -
quinone reductase | H+ + NADH + 2-Demethylmenaquinone 8 => NAD + 2-Demethylmenaquinol 8 | cytosol | 7.1.1.2, 1.6.5.3 | gnl_DSMZ_unitig_0_quiver_consensus_2342887_2341514 or gnl_DSMZ_unitig_0_quiver_consensus_3027582_3025996 | -
NADH dehydrogenase (demethylmenaquinone-8 & 3 protons) (periplasm) | NAD [cytosol] + 3 H+ [extracellular space] + 2-Demethylmenaquinol 8 [cytosol] => 4 H+ [cytosol] + NADH [cytosol] + 2-Demethylmenaquinone 8 [cytosol] | several | 7.1.1.2, 1.6.5.3 | gnl_DSMZ_unitig_0_quiver_consensus_3027582_3025996 | -
NADH dehydrogenase (demethylmenaquinone-8 & 2.8 protons) | 3.8 H+ [cytosol] + NADH [cytosol] + 2-Demethylmenaquinone 8 [cytosol] => NAD [cytosol] + 2.8 H+ [extracellular space] + 2-Demethylmenaquinol 8 [cytosol] | several | 7.1.1.2, 1.6.5.3 | gnl_DSMZ_unitig_0_quiver_consensus_3027582_3025996 | -
NADH dehydrogenase (menaquinone-8 & 0 protons) | H+ + NADH + Menaquinone 8 => NAD + Menaquinol 8 | cytosol | 7.1.1.2, 1.6.5.3 | gnl_DSMZ_unitig_0_quiver_consensus_3027582_3025996 | -
NADH dehydrogenase (menaquinone-8 & 3 protons) (periplasm) | NAD [cytosol] + 3 H+ [extracellular space] + Menaquinol 8 [cytosol] => 4 H+ [cytosol] + NADH [cytosol] + Menaquinone 8 [cytosol] | several | 7.1.1.2, 1.6.5.3 | gnl_DSMZ_unitig_0_quiver_consensus_3027582_3025996 | -
NADH dehydrogenase (menaquinone-8 & 2 protons) | 3 H+ [cytosol] + NADH [cytosol] + Menaquinone 8 [cytosol] => NAD [cytosol] + 2 H+ [extracellular space] + Menaquinol 8 [cytosol] | several | 7.1.1.2, 1.6.5.3 | gnl_DSMZ_unitig_0_quiver_consensus_3027582_3025996 | -

Subsystem: aerobic respiration III (alternative oxidase pathway)